limonene degradation IV (anaerobic) in an organism or community that the file does not name
Subsystem of BU (cumbof/muODE), a genome-scale metabolic model of an organism or community that the file does not name. It holds 25 reactions.

- H2O + NADP + 2,5-Dioxopentanoate ⇌ 2 H+ + NADPH + 2-Oxoglutarate in the cytosol. 2,5-dioxopentanoate:NADP+ 5-oxidoreductase (EC 1.2.1.3), no gene assigned.
- H2O + NAD + Acetaldehyde → 2 H+ + NADH + Acetate in the cytosol. Acetaldehyde:NAD+ oxidoreductase (EC 1.2.1.3), no gene assigned.
- 2 H+ + NADH + beta-Alanine ⇌ H2O + NAD + 3-Aminopropanal in the cytosol. 3-aminopropanal:NAD+ oxidoreductase (EC 1.2.1.3), no gene assigned.
- H2O + NAD + D-Glyceraldehyde → 2 H+ + NADH + Glycerate in the cytosol. D-Glyceraldehyde:NAD+ oxidoreductase (EC 1.2.1.3), no gene assigned.
- H2O + NADP + 4-Aminobutanal → 2 H+ + NADPH + GABA in the cytosol. 4-Aminobutyraldehyde:NAD+ oxidoreductase (EC 1.2.1.3), no gene assigned.
- H2O + NAD + 4-Aminobutanal → 2 H+ + NADH + GABA in the cytosol. 4-aminobutanal:NAD+ 1-oxidoreductase (EC 1.2.1.3), no gene assigned.
- H2O + NAD + Indoleacetaldehyde ⇌ 2 H+ + NADH + Indoleacetate in the cytosol. Indole-3-acetaldehyde:NAD+ oxidoreductase (EC 1.2.1.3), no gene assigned.
- H2O + NAD + 2-Propyn-1-al ⇌ 2 H+ + NADH + Propynoate in the cytosol. 2-Propyn-1-al:NAD+ oxidoreductase (EC 1.2.1.3), no gene assigned.
- 2 H2O + NAD + Glucurone → 3 H+ + NADH + D-Glucarate in the cytosol. D-Glucuronolactone:NAD+ oxidoreductase (EC 1.2.1.3), no gene assigned.
- H2O + NAD + 4-Trimethylammoniobutanal ⇌ 2 H+ + NADH + gamma-butyrobetaine in the cytosol. 4-Trimethylammoniobutanal:NAD+ 1-oxidoreductase (EC 1.2.1.3), no gene assigned.
- H2O + NAD + Protocatechuatealdehyde ⇌ 2 H+ + NADH + Homoprotocatechuate in the cytosol. 3,4-Dihydroxyphenylacetaldehyde:NAD+ oxidoreductase (EC 1.2.1.3), no gene assigned.
- H2O + NAD + 3-Oxo-2-methylpropanoate ⇌ 2 H+ + NADH + Methylmalonate in the cytosol. (S)-Methylmalonate semialdehyde:NAD+ oxidoreductase (EC 1.2.1.3), no gene assigned.
- H2O + NAD + Imidazole acetaldehyde ⇌ 2 H+ + NADH + 4-Imidazoleacetate in the cytosol. Imidazole acetaldehyde:NAD+ oxidoreductase (EC 1.2.1.3), no gene assigned.
- H2O + NAD + 3alpha,7alpha-Dihydroxy-5beta-cholestan-26-al ⇌ 2 H+ + NADH + 3alpha,7alpha-Dihydroxy-5beta-cholestanate in the cytosol. 3alpha,7alpha-Dihydroxy-5beta-cholestan-26-al:NAD+ oxidoreductase (EC 1.2.1.3), no gene assigned.
- H2O + NAD + 3,4-Dihydroxymandelaldehyde ⇌ 2 H+ + NADH + Dihydroxymandelic acid in the cytosol. 3,4-Dihydroxymandelaldehyde:NAD+ oxidoreductase (EC 1.2.1.3), no gene assigned.
- H2O + NAD + 3-Methoxy-4-hydroxyphenylglycolaldehyde ⇌ 2 H+ + NADH + Vanillylmandelic acid in the cytosol. 3-Methoxy-4-hydroxyphenylglycolaldehyde:NAD+ oxidoreductase (EC 1.2.1.3), no gene assigned.
- H2O + NAD + 5-Hydroxyindoleacetaldehyde ⇌ 2 H+ + NADH + 5-Hydroxyindoleacetate in the cytosol. 5-Hydroxyindoleacetaldehyde:NAD+ oxidoreductase (EC 1.2.1.3), no gene assigned.
- H2O + NAD + N4-Acetylaminobutanal ⇌ 2 H+ + NADH + 4-Acetamidobutanoate in the cytosol. N4-Acetylaminobutanal:NAD+ oxidoreductase (EC 1.2.1.3), no gene assigned.
- H2O + NAD + 2-Chloroethanal ⇌ 2 H+ + NADH + Chloroacetic acid in the cytosol. Chloroacetaldehyde:NAD+ oxidoreductase (EC 1.2.1.3), no gene assigned.
- H2O + NAD + Perillaldehyde ⇌ 2 H+ + NADH + Perillic acid in the cytosol. Aldehyde:NAD+ oxidoreductase (EC 1.2.1.3), no gene assigned.
- H2O + NAD + octanal ⇌ 2 H+ + NADH + octanoate in the cytosol. 1-octanal dehydrogenase (NAD+) (EC 1.2.1.3), no gene assigned.
- H2O + NAD + 1-Octanal ⇌ 2 H+ + NADH + octanoate in the cytosol. fatty aldehyde dehydrogenase (EC 1.2.1.3), no gene assigned.
- H2O + NADP + Acetaldehyde → 2 H+ + NADPH + Acetate in the cytosol. aldehyde dehydrogenase, putative / antiquitin, putative (EC 1.2.1.3), no gene assigned.
- H2O + NAD + 3-Butyn-1-al ⇌ 2 H+ + NADH + 3-Butynoate in the cytosol. 3-Butyn-1-al:NAD+ oxidoreductase (EC 1.2.1.3), no gene assigned.
- H2O + NAD + 2-Oxopropanal → Pyruvate + 2 H+ + NADH in the cytosol. ALDEHYDE DEHYDROGENASE (EC 1.2.1.3), no gene assigned.